A KEGG organism pathway
Organism: Bacillus sp. SD-4 (Prokaryotes > Bacteria > Bacilli > Bacillus)
Projected from a reference pathway through KEGG orthologs, so not all of it need apply to this organism.

Genes
  fliE (LCG60_14075): (GenBank) flagellar hook-basal body complex protein FliE [K02408]
  LCG60_14070: flagellar M-ring protein FliF [K02409]
  fliG (LCG60_14065): (GenBank) flagellar motor switch protein FliG [K02410]
  fliH (LCG60_14060): (GenBank) flagellar assembly protein FliH [K02411]
  fliI (LCG60_14055): (GenBank) flagellar protein export ATPase FliI [K02412; EC 7.4.2.8]
  fliM (LCG60_13990): (GenBank) flagellar motor switch protein FliM [K02416]
  fliN (LCG60_13985): (GenBank) flagellar motor switch protein FliN [K02417]
  LCG60_13995: flagellar motor switch protein FliN [K02417]
  LCG60_14145: flagellar motor switch protein [K02417]
  LCG60_13975: flagellar type III secretion system pore protein FliP [K02419]
  LCG60_13970: flagellar biosynthetic protein FliQ [K02420]
  fliR (LCG60_13965): (GenBank) flagellar type III secretion system protein FliR [K02421]
  flhA (LCG60_13955): (GenBank) flagellar biosynthesis protein FlhA [K02400]
  flhB (LCG60_13960): (GenBank) flagellar type III secretion system protein FlhB [K02401]
  flgB (LCG60_14085): (GenBank) flagellar basal body rod protein FlgB [K02387]
  flgC (LCG60_14080): (GenBank) flagellar basal body rod protein FlgC [K02388]
  LCG60_14040: flagellar hook assembly protein FlgD [K02389]
  flgE (LCG60_14035): (GenBank) flagellar hook protein FlgE [K02390]
  flgG (LCG60_13945): (GenBank) flagellar basal-body rod protein FlgG [K02392]
  flgK (LCG60_14110): (GenBank) flagellar hook-associated protein FlgK [K02396]
  LCG60_14105: flagellar hook-associated protein 3 [K02397]
  LCG60_14005: flagellin [K02406]
  LCG60_14010: flagellin [K02406]
  LCG60_14100: flagellar hook-associated protein 2 [K02407]
  LCG60_14095: flagellar protein FliS [K02422]
  motA (LCG60_03600): (GenBank) flagellar motor stator protein MotA [K02556]
  LCG60_14165: flagellar motor protein MotP [K02556]
  motB (LCG60_03595): (GenBank) flagellar motor protein MotB [K02557]
  LCG60_14160: OmpA family protein [K02557]
  LCG60_16890: amino acid ABC transporter substrate-binding protein [K02424]
  rpoD (LCG60_02565): (GenBank) RNA polymerase sigma factor RpoD [K03086]
  LCG60_18630: RNA polymerase factor sigma-54 [K03092]

The pathway described above: Flagellar assembly - Bacillus sp. SD-4
KEGG pathway basd02040
Class: Cellular Processes > Cell motility
